AGORA2 Bacillus cereus BAG3X2 2: Tyrosine metabolism
Organism: Bacillus cereus BAG3X2 2
11 reactions and 44 genes.

1. 3, 4-Dihydroxyphenylethyleneglycol:NAD+ Oxidoreductase (34DHOXPEGOX), EC 1.1.1.1
   3,4-Dihydroxymandelaldehyde + proton + Nicotinamide adenine dinucleotide - reduced <-> 3,4-Dihydroxyphenylethyleneglycol + Nicotinamide adenine dinucleotide  (cytosol)
   Genes: IE5_RS10510 or WP_000645260.1 or WP_000901744.1 or IE5_RS12810 or WP_000644549.1 or WP_001158668.1 or IE5_RS21485

2. 3-Hydroxyphenylacetate,NADH:oxygen oxidoreductase (3-hydroxylating) (3HPHACOX), EC 1.14.13.3
   3-Hydroxyphenylacetate + proton + Nicotinamide adenine dinucleotide - reduced + O2 -> (3,4-dihydroxyphenyl)acetate + Water + Nicotinamide adenine dinucleotide  (cytosol)
   Genes: IE5_RS12475

3. 3-Maleylpyruvate cis-trans-isomerase (MPTI)
   Maleylpyruvate <-> 3-Fumarylpyruvate  (cytosol)
   Genes: WP_000727342.1 or WP_002101055.1 or WP_001214215.1 or WP_000710068.1

4. prephenate dehydrogenase (PPND), EC 1.3.1.12
   Nicotinamide adenine dinucleotide + Prephenate -> 3-(4-hydroxyphenyl)pyruvate + Carbon dioxide + Nicotinamide adenine dinucleotide - reduced  (cytosol)
   Genes: 1053184.3.2809_15.peg

5. 4-Hydroxyphenylpyruvate:Oxygen Oxidoreductase (34HPPOR), EC 1.13.11.27
   3-(4-hydroxyphenyl)pyruvate + O2 -> Carbon dioxide + homogentisate  (cytosol)
   Genes: (IE5_RS00775 or WP_000810922.1) or (IE5_RS00775 or WP_000810922.1)

6. Homogentisate:Oxygen 1, 2-Oxidoreductase (Decyclizing) (HGNTOR), EC 1.13.11.5
   homogentisate + O2 -> 4-maleylacetoacetate + proton  (cytosol)
   Genes: WP_013141710.1 or IE5_RS00785

7. 4-Hydroxyphenylpyruvate:oxygen oxidoreductase (decarboxylating) (34HPPORdc)
   2 3-(4-hydroxyphenyl)pyruvate + O2 -> 2 4-hydroxyphenylacetate + 2 Carbon dioxide  (cytosol)
   Genes: WP_000467240.1

8. 4-hydroxyphenylacetate,nadh[c]:oxygen oxidoreductase (3-hydroxylating) (4HP34DHPD), EC 1.14.13.3
   4-hydroxyphenylacetate + proton + Nicotinamide adenine dinucleotide - reduced + O2 -> (3,4-dihydroxyphenyl)acetate + Water + Nicotinamide adenine dinucleotide  (cytosol)
   Genes: IE5_RS12475

9. Tyrosine Transaminase (TYRTA), EC 2.6.1.1, 2.6.1.5, 2.6.1.57, 2.6.1.9
   2-Oxoglutarate + L-tyrosine <-> 3-(4-hydroxyphenyl)pyruvate + L-glutamate  (cytosol)
   Genes: 1053184.3.1409_17_20.peg or 1053184.3.1409_17_20.peg or 1053184.3.1435_16_21.peg or 1053184.3.1435_16_21.peg or 1053184.3.1799_21.peg or 1053184.3.2442_21.peg or 1053184.3.2467_21.peg or 1053184.3.2532_21.peg or 1053184.3.2599_21.peg or 1053184.3.2810_17_20.peg or 1053184.3.2810_17_20.peg or 1053184.3.2921_21.peg or 1053184.3.3654_21.peg or 1053184.3.4794_21.peg or 1053184.3.5497_21.peg or 1053184.3.5884_21.peg or 1053184.3.5885_21.peg

10. PrephenateNADP+ oxidoreductase(decarboxylating) (PPND2), EC 1.3.1.13
   Nicotinamide adenine dinucleotide phosphate + Prephenate -> 3-(4-hydroxyphenyl)pyruvate + Carbon dioxide + Nicotinamide adenine dinucleotide phosphate - reduced  (cytosol)
   Genes: WP_001228131.1 or IE5_RS14230

11. ATP:[protein]-L-tyrosine O-phosphotransferase (receptor-type) (PTPT)
   ATP + proton + Protein tyrosine <-> Protein Tyrosine Phosphate + ADP  (cytosol)
   Genes: WP_001220602.1 or WP_000817981.1 or WP_000886425.1 or WP_033690533.1 or WP_000044276.1 or WP_000270706.1 or WP_000886978.1 or WP_000438994.1 or WP_000644052.1 or WP_000488136.1